One subsystem of Path2Models BMID000000141626, a genome-scale metabolic model of Halopiger xanaduensis (strain DSM 18323 / JCM 14033 / SH-6): 16 reactions and 31 genes.
The model assigns no subsystems; reactions are grouped by the KEGG pathway of their KEGG reaction, so a group may be only a fragment of its pathway. Arrows are two-way because the pipeline did not curate directions.

reaction | equation | compartment | EC | gene rule | PMID
D-fructose-1,6-bisphosphate D-glyceraldehyde-3-phosphate-lyase (glycerone-phosphate-forming) | D-fructofuranose 1,6-bisphosphate(4-) <=> D-glyceraldehyde 3-phosphate + glycerone phosphate | intracellular | 4.1.2.13 | HALXA_RS09635 or HALXA_RS16350 or MetaCyc_GIXL_2002_MONOMER | -
D-glyceraldehyde-3-phosphate aldose-ketose-isomerase | glycerone phosphate <=> D-glyceraldehyde 3-phosphate | intracellular | 5.3.1.1 | tpiA or MetaCyc_GIXL_1862_MONOMER | -
D-glyceraldehyde-3-phosphate:NAD+ oxidoreductase (phosphorylating) | H(+) + NADH(2-) + 3-phosphonato-D-glyceroyl phosphate(4-) <=> D-glyceraldehyde 3-phosphate + NAD(+) + phosphate | intracellular | 1.2.1.12, 1.2.1.13, 1.2.1.59 | HALXA_RS04685 or gap or MetaCyc_GIXL_975_MONOMER | -
D-glyceraldehyde-3-phosphate:NADP+ oxidoreductase (phosphorylating) | H(+) + 3-phosphonato-D-glyceroyl phosphate(4-) + NADPH <=> NADP(+) + D-glyceraldehyde 3-phosphate + phosphate | intracellular | 1.2.1.13, 1.2.1.59 | HALXA_RS04685 or gap or MetaCyc_GIXL_974_MONOMER | -
(S)-Malate:NADP+ oxidoreductase(oxaloacetate-decarboxylating) | CO(2) + pyruvate + NADPH <=> NADP(+) + (S)-malate | intracellular | 1.1.1.38, 1.1.1.39, 1.1.1.40, 4.1.1.3 | HALXA_RS17725 or MetaCyc_GIXL_1510_MONOMER | -
(S)-malate:NAD+ oxidoreductase | H(+) + NADH(2-) + oxaloacetate <=> NAD(+) + (S)-malate | intracellular | 1.1.1.299, 1.1.1.37, 1.1.1.38 | mdh or MetaCyc_GIXL_806_MONOMER | -
(S)-malate:NAD+ oxidoreductase (decarboxylating) | NAD(+) + (S)-malate <=> NADH(2-) + CO(2) + pyruvate | intracellular | 1.1.1.38, 1.1.1.39, 1.1.1.40, 4.1.1.3 | HALXA_RS17725 or MetaCyc_GIXL_1510_MONOMER | -
ATP:oxaloacetate carboxy-lyase (transphosphorylating;phosphoenolpyruvate-forming) | CO(2) + ADP + phosphoenolpyruvate <=> ATP + oxaloacetate | intracellular | 4.1.1.49 | HALXA_RS12515 or ppc or MetaCyc_GIXL_2603_MONOMER | -
L-Aspartate:2-oxoglutarate aminotransferase | oxaloacetate + L-glutamate <=> 2-oxoglutarate + L-aspartate(1-) | intracellular | 2.6.1.1 | HALXA_RS09615 or HALXA_RS15435 or HALXA_RS17435 or MetaCyc_GIXL_1998_MONOMER or MetaCyc_GIXL_2619_MONOMER or MetaCyc_GIXL_3201_MONOMER or MetaCyc_GIXL_3468_MONOMER or MetaCyc_GIXL_3609_MONOMER | -
L-Alanine:2-oxoglutarate aminotransferase | pyruvate + L-glutamate <=> 2-oxoglutarate + L-alanine zwitterion | intracellular | 2.6.1.2 | HALXA_RS13205 or HALXA_RS09615 or HALXA_RS15435 or HALXA_RS17435 | -
phosphate:oxaloacetate carboxy-lyase (adding phosphate;phosphoenolpyruvate-forming) | H(+) + oxaloacetate + phosphate <=> CO(2) + H2O + phosphoenolpyruvate | intracellular | 4.1.1.31 | ppc or HALXA_RS12515 | -
(S)-malate:NADP+ oxidoreductase | H(+) + oxaloacetate + NADPH <=> NADP(+) + (S)-malate | intracellular | 1.1.1.299, 1.1.1.82 | mdh or MetaCyc_GIXL_1510_MONOMER | -
Sedoheptulose 1,7-bisphosphate D-glyceraldehyde-3-phosphate-lyase | D-erythrose 4-phosphate(2-) + glycerone phosphate <=> sedoheptulose 1,7-bisphosphate(4-) | intracellular | 4.1.2.-, 4.1.2.13 | HALXA_RS09635 or HALXA_RS16350 | -
D-Fructose-1,6-bisphosphate 1-phosphohydrolase | H2O + D-fructofuranose 1,6-bisphosphate(4-) <=> beta-D-fructofuranose 6-phosphate(2-) + phosphate | intracellular | 3.1.3.11 | HALXA_RS09640 or MetaCyc_GIXL_2003_MONOMER | -
ATP:3-phospho-D-glycerate 1-phosphotransferase | 3-phosphonato-D-glyceroyl phosphate(4-) + ADP <=> 3-phospho-D-glycerate + ATP | intracellular | 2.7.2.3 | HALXA_RS04695 or MetaCyc_GIXL_976_MONOMER | -
D-ribose-5-phosphate aldose-ketose-isomerase | D-ribulose 5-phosphate(2-) <=> D-ribose 5-phosphate | intracellular | 5.3.1.20, 5.3.1.6 | rpiA or MetaCyc_GIXL_771_MONOMER | -

Genes: HALXA_RS09635, HALXA_RS16350, MetaCyc_GIXL_2002_MONOMER, tpiA, MetaCyc_GIXL_1862_MONOMER, HALXA_RS09640, MetaCyc_GIXL_2003_MONOMER, HALXA_RS04695, MetaCyc_GIXL_976_MONOMER, HALXA_RS12515, ppc, MetaCyc_GIXL_2603_MONOMER, HALXA_RS04685, gap, MetaCyc_GIXL_975_MONOMER, MetaCyc_GIXL_974_MONOMER, mdh, MetaCyc_GIXL_806_MONOMER, rpiA, MetaCyc_GIXL_771_MONOMER, HALXA_RS09615, HALXA_RS15435, HALXA_RS17435, MetaCyc_GIXL_1998_MONOMER, MetaCyc_GIXL_2619_MONOMER, MetaCyc_GIXL_3201_MONOMER, MetaCyc_GIXL_3468_MONOMER, MetaCyc_GIXL_3609_MONOMER, HALXA_RS17725, MetaCyc_GIXL_1510_MONOMER, HALXA_RS13205

Subsystem: Carbon fixation in photosynthetic organisms